Miscellaneous in Klebsiella pneumoniae subsp pneumoniae KPNIH21
Subsystem of AGORA2 Klebsiella pneumoniae subsp pneumoniae KPNIH21, a genome-scale metabolic model of Klebsiella pneumoniae subsp pneumoniae KPNIH21, version 2.01. It holds 18 reactions and 43 genes.
Reactions are grouped by the subsystem they have in other AGORA2 strains.

1. ADP:alpha-D-aldose-1-phosphate adenylyltransferase (AAPAT)
   ADP + beta-L-Aldose 1-phosphate ⇌ ADP-aldose + phosphate  (cytoplasm)
   Genes: WP_002915159.1

2. Amide hydrolase (AMDH)
   Amide + H2O ⇌ R total + Ammonium  (cytoplasm)
   Genes: WP_002883011.1 or KPNIH21_RS18750 or KPNIH21_RS04405

3. cyclic 2,3-diphosphoglycerate synthase (CSDPGS)
   2,3-bisphosphonato-D-glycerate(5-) + ATP + H+ ⇌ ADP + Cyclic 2,3-bisphospho-D-glycerate + phosphate  (cytoplasm)
   Genes: WP_002915113.1 or KPNIH21_RS09495

4. D-Glyceraldehyde 3-phosphate phosphatase (GLYALDPP)
   L-arginine + Glyceraldehyde 3-phosphate ⇌ H+ + L-N2-(2-Carboxyethyl)arginine + phosphate  (cytoplasm)
   Genes: WP_002918382.1 or KPNIH21_RS14970

5. Carboxylic Acid Dissociation (H2CO3D), EC 4.2.1.1
   CO2 + H2O ⇌ H+ + Bicarbonate  (cytoplasm)
   Genes: KPNIH21_RS07045 or KPNIH21_RS11210 or WP_002907811.1 or KPNIH21_RS24415 or WP_004152196.1 or WP_004152949.1 or WP_002888821.1

6. Peptidylproline Cis-Trans-Isomerase (HMR_9492), EC 5.2.1.8
   Peptidylproline-(Omega=0) ⇌ Peptidylproline-(Omega=180)  (cytoplasm)
   Genes: WP_002891856.1 or WP_002920140.1

7. Aminoacyl-tRNA Aminoacylhydrolase (HMR_9522), EC 3.1.1.29
   N-Substituted-Aminoacyl-tRNA + H2O → N-Substituted-Amino-Acid + tRNA  (cytoplasm)
   Genes: KPNIH21_RS08030

8. Peptide-L-Aspartate, 2-Oxoglutarate:Oxygen Oxidoreductase (3-Hydroxylating) (HMR_9532), EC 1.14.11.16
   Peptide-L-Aspartate + 2-Oxoglutarate + O2 → Peptide-3-Hydroxy-L-Aspartate + CO2 + Succinate  (cytoplasm)
   Genes: WP_004188912.1

9. GTP:5-Hydroxy-L-Lysine O-Phosphotransferase (HMR_9801), EC 2.7.1.81
   GTP + erythro-5-hydroxy-L-lysinium(1+) ⇌ 5-phosphonooxy-L-lysine + GDP  (cytoplasm)
   Genes: WP_002913833.1

10. 2-Oxo-acid carboxy-lyase (OACL)
   2-Oxocarboxylate + H+ ⇌ Aldehyde + CO2  (cytoplasm)
   Genes: KPNIH21_RS14690

11. primary_alcohol:NAD+ oxidoreductase (POHNADOR)
   Primary alcohol + NAD+ ⇌ Aldehyde + H+ + NADH  (cytoplasm)
   Genes: WP_002901714.1 or WP_002886990.1 or KPNIH21_RS25240 or WP_004151585.1 or KPNIH21_RS19310 or WP_002901258.1 or KPNIH21_RS18065 or KPNIH21_RS22665 or KPNIH21_RS24420 or KPNIH21_RS07055 or WP_004151427.1 or WP_004151164.1 or WP_002904422.1 or KPNIH21_RS15910

12. alcohol:NAD+ oxidoreductase (OHNADOR)
   2-Hydroxymethylnaphthalene + NAD+ ⇌ 2-Naphthaldehyde + H+ + NADH  (cytoplasm)
   Genes: KPNIH21_RS18065 or WP_002901258.1 or KPNIH21_RS19310 or KPNIH21_RS07055 or KPNIH21_RS24420 or KPNIH21_RS22665 or WP_002901714.1 or WP_002886990.1 or WP_004151585.1 or KPNIH21_RS25240 or WP_002904422.1 or KPNIH21_RS15910 or WP_004151427.1 or WP_004151164.1

13. alcohol:NAD+ oxidoreductase (OHOR)
   1-Hydroxymethylnaphthalene + NAD+ ⇌ 1-Naphthaldehyde + H+ + NADH  (cytoplasm)
   Genes: WP_004151164.1 or WP_004151427.1 or KPNIH21_RS15910 or WP_002904422.1 or KPNIH21_RS25240 or WP_004151585.1 or WP_002886990.1 or WP_002901714.1 or KPNIH21_RS07055 or KPNIH21_RS24420 or KPNIH21_RS22665 or KPNIH21_RS18065 or KPNIH21_RS19310 or WP_002901258.1

14. Orthophosphoric-monoester phosphohydrolase (alkaline optimum) (OPMEPH)
   H2O + Phosphate monoester ⇌ H+ + alcohol + phosphate  (cytoplasm)
   Genes: WP_004151530.1 or WP_002895889.1

15. NAD+:peptide-diphthamide N-(ADP-D-ribosyl)transferase (PDT)
   NAD+ + Peptide diphthamide ⇌ H+ + Nicotinamide + Peptide N-(ADP-D-ribosyl)diphthamide  (cytoplasm)
   Genes: WP_002887787.1 or KPNIH21_RS17650

16. [Acetyl-CoA carboxylase] phosphate phosphohydrolase (PPH)
   [Acetyl-CoA carboxylase] phosphate + H2O ⇌ [Acetyl-CoA carboxylase] + H+ + phosphate  (cytoplasm)
   Genes: WP_004152837.1

17. Peroxidase (Multiple Substrates) (PRDX), EC 1.11.1.21, 1.11.1.6, 1.11.1.7
   Hydrogen peroxide + methanol → formaldehyde + 2 H2O  (cytoplasm)
   Genes: KPNIH21_RS10335 or KPNIH21_RS12560 or WP_002898921.1 or KPNIH21_RS12560

18. Secondary_alcohol:NAD+ oxidoreductase (SOHOR)
   Secondary alcohol + NAD+ ⇌ H+ + Ketone + NADH  (cytoplasm)
   Genes: WP_004151427.1 or WP_004151164.1 or WP_002904422.1 or KPNIH21_RS15910 or WP_002901714.1 or WP_002886990.1 or KPNIH21_RS25240 or WP_004151585.1 or KPNIH21_RS18065 or KPNIH21_RS19310 or WP_002901258.1 or KPNIH21_RS07055 or KPNIH21_RS24420 or KPNIH21_RS22665

Genes: WP_002915159.1, WP_002883011.1, KPNIH21_RS18750, KPNIH21_RS04405, WP_002915113.1, KPNIH21_RS09495, WP_002918382.1, KPNIH21_RS14970, KPNIH21_RS07045, KPNIH21_RS11210, WP_002907811.1, KPNIH21_RS24415, WP_004152196.1, WP_004152949.1, WP_002888821.1, WP_002891856.1, WP_002920140.1, KPNIH21_RS08030, WP_004188912.1, WP_002913833.1, KPNIH21_RS14690, KPNIH21_RS18065, WP_002901258.1, KPNIH21_RS19310, KPNIH21_RS07055, KPNIH21_RS24420, KPNIH21_RS22665, WP_002901714.1, WP_002886990.1, WP_004151585.1, KPNIH21_RS25240, WP_002904422.1, KPNIH21_RS15910, WP_004151427.1, WP_004151164.1, WP_004151530.1, WP_002895889.1, WP_002887787.1, KPNIH21_RS17650, WP_004152837.1, KPNIH21_RS10335, KPNIH21_RS12560, WP_002898921.1